Pyrimidine metabolism - Helicobacter pylori P12
KEGG pathway hpp00240
Organism: Helicobacter pylori P12 (Prokaryotes > Bacteria > Campylobacterota > Helicobacter)
Projected from a reference pathway through KEGG orthologs, so not all of it need apply to this organism.
Class: Metabolism > Nucleotide metabolism

Pyrimidine deoxyribonucleotide biosynthesis, UDP => dTTP (module M00938, complete in this genome)
1. UDP => dUDP. dUDP + Thioredoxin disulfide + H2O <=> Thioredoxin + UDP (R02018, EC 1.17.4.1). Catalysed by ribonucleoside-diphosphate reductase alpha chain: nrdA (HPP12_0691); ribonucleoside-diphosphate reductase beta chain: nrdB (HPP12_1056).
2. dUDP <=> dUTP. ATP + dUDP <=> ADP + dUTP (R02331, EC 2.7.4.6). Catalysed by nucleoside-diphosphate kinase: ndk (HPP12_0199).
3. dUTP => dUMP. dUTP + H2O <=> dUMP + Diphosphate (R02100, EC 3.6.1.23). Catalysed by dUTP diphosphatase: dut (HPP12_0865).
4. dUMP => dTMP. 5,10-Methylenetetrahydrofolate + dUMP + NADPH + H+ <=> Tetrahydrofolate + dTMP + NADP+ (R06613, EC 2.1.1.148). Catalysed by thymidylate synthase (FAD): HPP12_1507.
5. dTMP => dTDP. ATP + dTMP <=> ADP + dTDP (R02094, EC 2.7.4.9). Catalysed by dTMP kinase: tmk (HPP12_1452).
6. dTDP <=> dTTP. ATP + dTDP <=> ADP + dTTP (R02093, EC 2.7.4.6). Catalysed by nucleoside-diphosphate kinase: ndk.

Pyrimidine ribonucleotide biosynthesis, UMP => UDP/UTP,CDP/CTP (module M00052, complete in this genome)
1. UMP <=> UDP. ATP + UMP <=> ADP + UDP (R00158, EC 2.7.4.22). Catalysed by uridylate kinase: pyrH (HPP12_0786).
2. UDP <=> UTP. ATP + UDP <=> ADP + UTP (R00156, EC 2.7.4.6). Catalysed by nucleoside-diphosphate kinase: ndk.
3. UTP => CTP. ATP + UTP + Ammonia <=> ADP + Orthophosphate + CTP (R00571, EC 6.3.4.2). Catalysed by CTP synthase: pyrG (HPP12_0343). Alternatively: ATP + UTP + L-Glutamine + H2O <=> ADP + Orthophosphate + CTP + L-Glutamate (R00573, EC 6.3.4.2). Catalysed by CTP synthase: pyrG.
4. CTP <=> CDP. ATP + CDP <=> ADP + CTP (R00570, EC 2.7.4.6). Catalysed by nucleoside-diphosphate kinase: ndk.

Deoxyribonucleotide biosynthesis, ADP/GDP/CDP/UDP => dATP/dGTP/dCTP/dUTP (module M00053, complete in this genome)
1. ADP => dADP. dADP + Thioredoxin disulfide + H2O <=> Thioredoxin + ADP (R02017, EC 1.17.4.1). Catalysed by ribonucleoside-diphosphate reductase alpha chain: nrdA; ribonucleoside-diphosphate reductase beta chain: nrdB.
2. dADP => dATP. ATP + dADP <=> ADP + dATP (R01137, EC 2.7.4.6). Catalysed by nucleoside-diphosphate kinase: ndk.
3. New starting compound: GDP => dGDP. dGDP + Thioredoxin disulfide + H2O <=> GDP + Thioredoxin (R02019, EC 1.17.4.1). Catalysed by ribonucleoside-diphosphate reductase alpha chain: nrdA; ribonucleoside-diphosphate reductase beta chain: nrdB.
4. dGDP => dGTP. ATP + dGDP <=> ADP + dGTP (R01857, EC 2.7.4.6). Catalysed by nucleoside-diphosphate kinase: ndk.
5. New starting compound: CDP => dCDP. dCDP + Thioredoxin disulfide + H2O <=> Thioredoxin + CDP (R02024, EC 1.17.4.1). Catalysed by ribonucleoside-diphosphate reductase alpha chain: nrdA; ribonucleoside-diphosphate reductase beta chain: nrdB.
6. dCDP <=> dCTP. ATP + dCDP <=> ADP + dCTP (R02326, EC 2.7.4.6). Catalysed by nucleoside-diphosphate kinase: ndk.
7. New starting compound: UDP => dUDP. Reaction R02018 (nrdA, nrdB), as in step 1 of module M00938.
8. dUDP <=> dUTP. Reaction R02331 (ndk), as in step 2 of module M00938.

De novo pyrimidine biosynthesis, glutamine (+ PRPP) => UMP (module M00051, partly present)
1. L-Glutamine => Carbamoyl phosphate. 2 ATP + L-Glutamine + HCO3- + H2O <=> 2 ADP + Orthophosphate + L-Glutamate + Carbamoyl phosphate (R00575, EC 6.3.5.5). Catalysed by carbamoyl-phosphate synthase large subunit: carB (HPP12_0916); carbamoyl-phosphate synthase small subunit: carA (HPP12_1203).
2. Carbamoyl phosphate => N-Carbamoyl-L-aspartate. Carbamoyl phosphate + L-Aspartate <=> Orthophosphate + N-Carbamoyl-L-aspartate (R01397, EC 2.1.3.2). Catalysed by aspartate carbamoyltransferase catalytic subunit: pyrB (HPP12_0360).
3. N-Carbamoyl-L-aspartate <=> (S)-Dihydroorotate. (S)-Dihydroorotate + H2O <=> N-Carbamoyl-L-aspartate (R01993, EC 3.5.2.3). Catalysed by dihydroorotase: pyrC-1 (HPP12_0265), pyrC-2 (HPP12_0587).
4. (S)-Dihydroorotate <=> Orotate. (S)-Dihydroorotate + Quinone <=> Orotate + Hydroquinone (R01868, EC 1.3.5.2). Catalysed by dihydroorotate dehydrogenase: pyrD (HPP12_0432).
5. Orotate + 5-Phospho-alpha-D-ribose 1-diphosphate <=> Orotidine 5'-phosphate. Orotidine 5'-phosphate + Diphosphate <=> Orotate + 5-Phospho-alpha-D-ribose 1-diphosphate (R01870, EC 2.4.2.10). Catalysed by orotate phosphoribosyltransferase: pyrE (HPP12_1223).
6. Orotidine 5'-phosphate => UMP. Orotidine 5'-phosphate <=> UMP + CO2 (R00965, EC 4.1.1.23). Catalysed by orotidine-5'-phosphate decarboxylase: pyrF (HPP12_0005).

Further reactions
  3-Oxopropanoate => 3-Hydroxypropanoate. 3-Hydroxypropanoate + NADP+ <=> 3-Oxopropanoate + NADPH + H+ (R09289, EC 1.1.1.-). Catalysed by 3-hydroxy acid dehydrogenase / malonic semialdehyde reductase: HPP12_1062.
  UMP => Uridine. UMP + H2O <=> Uridine + Orthophosphate (R00963, EC 3.1.3.5). Catalysed by 5'/3'-nucleotidase: surE (HPP12_0927).
  dUMP => dUDP. ATP + dUMP <=> ADP + dUDP (R02098, EC 2.7.4.9). Catalysed by dTMP kinase: tmk.
  dUMP => Deoxyuridine. dUMP + H2O <=> Deoxyuridine + Orthophosphate (R02102, EC 3.1.3.5). Catalysed by 5'/3'-nucleotidase: surE.
  dTMP => Thymidine. dTMP + H2O <=> Thymidine + Orthophosphate (R01569, EC 3.1.3.5). Catalysed by 5'/3'-nucleotidase: surE.
  dTTP => dTMP. dTTP + H2O <=> dTMP + Diphosphate (R11323, EC 3.6.1.-). Catalysed by nucleoside triphosphate pyrophosphatase: HPP12_1206.
  UTP => UMP. UTP + H2O <=> UMP + Diphosphate (R00662, EC 3.6.1.-). Catalysed by nucleoside triphosphate pyrophosphatase: HPP12_1206.
  CTP => CMP. CTP + H2O <=> CMP + Diphosphate (R00515, EC 3.6.1.-). Catalysed by nucleoside triphosphate pyrophosphatase: HPP12_1206.
  CMP => Cytidine. CMP + H2O <=> Cytidine + Orthophosphate (R00511, EC 3.1.3.5). Catalysed by 5'/3'-nucleotidase: surE.
  dCMP => Deoxycytidine. dCMP + H2O <=> Deoxycytidine + Orthophosphate (R01664, EC 3.1.3.5). Catalysed by 5'/3'-nucleotidase: surE.
  2'-Deoxy-5-hydroxymethylcytidine-5'-diphosphate => 2'-Deoxy-5-hydroxymethylcytidine-5'-triphosphate. 2'-Deoxy-5-hydroxymethylcytidine-5'-diphosphate + ATP <=> 2'-Deoxy-5-hydroxymethylcytidine-5'-triphosphate + ADP (R00139, EC 2.7.4.6). Catalysed by nucleoside-diphosphate kinase: ndk.
  dCTP => dUTP. dCTP + H2O <=> dUTP + Ammonia (R02325, EC 3.5.4.13). Catalysed by dCTP deaminase: dcd (HPP12_1049).
  2',3'-Cyclic UMP => 3'-UMP. 2',3'-Cyclic UMP + H2O <=> 3'-UMP (R03538, EC 3.1.4.16). Catalysed by 2',3'-cyclic-nucleotide 2'-phosphodiesterase / 3'-nucleotidase: cpdB (HPP12_0106).
  3'-UMP => Uridine. 3'-UMP + H2O <=> Uridine + Orthophosphate (R01877, EC 3.1.3.6). Catalysed by 2',3'-cyclic-nucleotide 2'-phosphodiesterase / 3'-nucleotidase: cpdB; 5'/3'-nucleotidase: surE.
  2',3'-Cyclic CMP => 3'-CMP. 2',3'-Cyclic CMP + H2O <=> 3'-CMP (R03929, EC 3.1.4.16). Catalysed by 2',3'-cyclic-nucleotide 2'-phosphodiesterase / 3'-nucleotidase: cpdB.
  3'-CMP => Cytidine. 3'-CMP + H2O <=> Cytidine + Orthophosphate (R02370, EC 3.1.3.6). Catalysed by 2',3'-cyclic-nucleotide 2'-phosphodiesterase / 3'-nucleotidase: cpdB; 5'/3'-nucleotidase: surE.

Modules complete in this genome
  Pyrimidine ribonucleotide biosynthesis, UMP => UDP/UTP,CDP/CTP (M00052)
  Deoxyribonucleotide biosynthesis, ADP/GDP/CDP/UDP => dATP/dGTP/dCTP/dUTP (M00053)
  Pyrimidine deoxyribonucleotide biosynthesis, UDP => dTTP (M00938)
